One subsystem of Path2Models BMID000000142113, a genome-scale metabolic model of Campylobacter jejuni subsp. jejuni (strain IA3902): 7 reactions and 5 genes.
The model assigns no subsystems; reactions are grouped by the KEGG pathway of their KEGG reaction, so a group may be only a fragment of its pathway. Arrows are two-way because the pipeline did not curate directions.

1. ATP:adenylylsulfate 3'-phosphotransferase, EC 2.7.1.25
   H(+) + 3'-phosphoadenosine-5'-phosphosulfate + ADP ⇌ adenosine 5'-phosphosulfate + ATP  (intracellular)
   Genes: CJSA_1346 or CJSA_1591

2. ATP:sulfate adenylyltransferase, EC 2.7.7.4
   H(+) + ATP + sulfate ⇌ diphosphate(3-) + adenosine 5'-phosphosulfate  (intracellular)
   Genes: CJSA_1521

3. 3'-Phospho-5'-adenylyl sulfate 3'-phosphohydrolase, EC 3.1.3.7
   H2O + 3'-phosphoadenosine-5'-phosphosulfate ⇌ adenosine 5'-phosphosulfate + phosphate  (intracellular)
   Genes: CJSA_1591 or CJSA_1346

4. ADP:sulfate adenylyltransferase, EC 2.7.7.5
   H(+) + sulfate + ADP ⇌ adenosine 5'-phosphosulfate + phosphate  (intracellular)
   Genes: CJSA_1521

5. Adenylylsulfate sulfohydrolase, EC 3.6.2.1
   H2O + adenosine 5'-phosphosulfate ⇌ 2 H(+) + AMP + sulfate  (intracellular)
   Genes: CJSA_1521

6. O3-acetyl-L-serine:hydrogen-sulfide 2-amino-2-carboxyethyltransferase, EC 2.5.1.47, 2.5.1.49, 2.5.1.65, 4.2.99.8
   acetate + L-cysteine zwitterion ⇌ O-acetyl-L-serine zwitterion + hydrogen sulfide  (intracellular)
   Genes: CJSA_0857

7. acetyl-CoA:L-serine O-acetyltransferase, EC 2.3.1.30
   CoA + O-acetyl-L-serine zwitterion ⇌ acetyl-CoA(4-) + L-serine  (intracellular)
   Genes: CJSA_0719

Subsystem: Sulfur metabolism